AGORA2 Escherichia coli DEC4D, a genome-scale metabolic model of Escherichia coli DEC4D: subsystems with one or two reactions

1. Salicylate hydroxylase (EC 1.14.13.1)
   1-Hydroxy-2-naphthoate + 2 proton + Nicotinamide adenine dinucleotide - reduced + O2 → 1,2-Naphthalenediol + Carbon dioxide + Water + Nicotinamide adenine dinucleotide  (cytosol)
   Genes: WP_000170147.1
2. salicylate,NADH:oxygen oxidoreductase (1-hydroxylating, decarboxylating), EC 1.14.13.1
   proton + Nicotinamide adenine dinucleotide - reduced + O2 + Salicylic acid, o-Hydroxybenzoic acid → Catechol + Carbon dioxide + Water + Nicotinamide adenine dinucleotide  (cytosol)
   Genes: WP_000170147.1
Subsystem: Polycyclic aromatic hydrocarbon degradation

1. 2-Isopentenyl-diphosphate:ATP delta2-isopentenyltransferase
   ATP + Dimethylallyl diphosphate + proton ⇌ Isopentenyladenosine-5-triphosphate + Diphosphate  (cytosol)
   Genes: BC60_RS07030 or WP_000764731.1
2. 2-Isopentenyl-diphosphate:ADP delta2-isopentenyltransferase
   ADP + Dimethylallyl diphosphate + proton ⇌ Isopnetenyladenosine-5-diphosphate + Diphosphate  (cytosol)
   Genes: BC60_RS07030 or WP_000764731.1
Subsystem: Zeatin biosynthesis

1. (3S)-3-Hydroxyacyl-CoA:NAD+ oxidoreductase
   (Hydroxymethylphenyl)succinyl-CoA + Nicotinamide adenine dinucleotide ⇌ Benzoylsuccinyl-CoA + proton + Nicotinamide adenine dinucleotide - reduced  (cytosol)
   Genes: BC60_RS03480 or BC60_RS11290
2. 4-Carboxymethyl-4-methylbut-2-en-1,4-olide methylmutase
   4-Methylmuconolactone ⇌ 3-Methylmuconolactone  (cytosol)
   Genes: WP_001295318.1
Subsystem: Toluene degradation

1. 3-Hydroxypropionyl-CoA hydro-lyase
   3-hydroxypropanoyl-CoA(4-) ⇌ Water + acryloyl-CoA(4-)  (cytosol)
   Genes: (BC60_RS11290 or BC60_RS03480) or (BC60_RS13835 or WP_001069467.1)
Subsystem: Carbon fixation pathways in prokaryotes

1. 2-Aminobut-2-enoate aminohydrolase (spontaneous)
   2-Aminobut-2-enoate + Water ⇌ 2-Oxobutanoate + Ammonium  (cytosol)
   Genes: BC60_RS13505
Subsystem: Glycine, serine and threonine metabolism

1. biuret amidohydrolase
   Biuret + Water ⇌ Allophanate + Ammonium  (cytosol)
   Genes: WP_000114984.1 or BC60_RS06485
2. Biuret amidohydrolase
   Biuret + Water + proton ⇌ Carbon dioxide + Ammonium + Urea  (cytosol)
   Genes: WP_000114984.1 or BC60_RS06485
Subsystem: Atrazine degradation

1. Benzamide diffusion extracellular to periplasm
   Benzamide [extracellular space] ⇌ Benzamide [periplasm]
Subsystem: Transport, extracellular

1. (3S)-citryl-CoA oxaloacetate-lyase (acetyl-CoA-forming)
   (3S)-Citryl-CoA ⇌ Acetyl-CoA + proton + Oxaloacetate  (cytosol)
   Genes: WP_000478717.1 or BC60_RS18225
Subsystem: C5-branched dibasic acid metabolism

1. Cytochrome c peroxidase, EC 1.11.1.5
   2 Ferrocytochrome C + Hydrogen peroxide + 2 proton → 2 Ferricytochrome c + 2 Water  (cytosol)
   Genes: WP_000784815.1
2. Inorganic Diphosphatase, EC 3.6.1.1
   Water + Diphosphate → proton + 2 hydrogenphosphate  (cytosol)
   Genes: BC60_RS01760 or WP_000055075.1
Subsystem: Oxidative phosphorylation

1. 3alpha,7alpha,24-trihydroxy-5beta-cholestanoyl-CoA oxidoreductase (NAD)
   25(S)-trihydroxycoprostanoyl-CoA + Nicotinamide adenine dinucleotide ⇌ 3a,7a-Dihydroxy-5b-24-oxocholestanoyl-CoA + proton + Nicotinamide adenine dinucleotide - reduced  (cytosol)
   Genes: BC60_RS11290 or BC60_RS03480
2. 11-Deoxycorticosterone ketol-isomerase
   11-deoxycorticosterone ⇌ 20-Hydroxy-3-oxopregn-4-en-21-al  (cytosol)
   Genes: BC60_RS08915 or WP_001033898.1
Subsystem: Steroid metabolism

1. isochorismatase, EC 3.3.2.1
   Water + Isochorismate → 2,3-Dihydro-2,3-dihydroxybenzoate + Pyruvate  (cytosol)
   Genes: BC60_RS22120 or WP_000891621.1
2. 2,3-dihydro-2,3-dihydroxybenzoate dehydrogenase, EC 1.3.1.28
   2,3-Dihydro-2,3-dihydroxybenzoate + Nicotinamide adenine dinucleotide ⇌ 2,3-Dihydroxybenzoate + proton + Nicotinamide adenine dinucleotide - reduced  (cytosol)
   Genes: BC60_RS22115
Subsystem: Biosynthesis of siderophore group nonribosomal peptides

1. CDP-4-dehydro-3,6-dideoxy-D-glucose:NAD+ 3-oxydoreductase
   CDP-4-dehydro-3-6-dideoxy-D-glucose + Water + Nicotinamide adenine dinucleotide ⇌ CDP-4-dehydro-6-deoxy-D-glucose + proton + Nicotinamide adenine dinucleotide - reduced  (cytosol)
   Genes: WP_000667043.1 or WP_000643340.1
2. CDP-4-dehydro-3,6-dideoxy-D-glucose:NADP+ 3-oxydoreductase
   CDP-4-dehydro-3-6-dideoxy-D-glucose + Water + Nicotinamide adenine dinucleotide phosphate ⇌ CDP-4-dehydro-6-deoxy-D-glucose + proton + Nicotinamide adenine dinucleotide phosphate - reduced  (cytosol)
   Genes: WP_000643340.1 or WP_000667043.1
Subsystem: Polyketide sugar unit biosynthesis

1. 2,3-Dimethylmalate pyruvate-lyase
   2,3-Dimethylmalate ⇌ Propionate + Pyruvate  (cytosol)
   Genes: WP_000640002.1
Subsystem: Nicotine degradation

1. (Gibberellin-9),2-oxoglutarate:oxygen oxidoreductase (3beta-hydroxylating)
   2-Oxoglutarate + Gibberellin A9 + O2 ⇌ Carbon dioxide + Gibberellin A4 + Succinate  (cytosol)
   Genes: WP_000004024.1
2. (Gibberellin-20),2-oxoglutarate:oxygen oxidoreductase (3beta-hydroxylating)
   2-Oxoglutarate + Gibberellin 20 + O2 → Carbon dioxide + Gibberellin 1 + Succinate  (cytosol)
   Genes: WP_000004024.1
Subsystem: Diterpenoid biosynthesis

1. B-galactosidase (Lactulose)
   Water + Lactulose → D-Fructose + D-Galactose  (cytosol)
   Genes: 868152.3.3637_12.peg or 868152.3.76_12.peg
Subsystem: Heparan sulfate degradation

1. glutamyl-tRNA reductase, EC 1.2.1.70
   L-Glutamyl-tRNA(Glu) + proton + Nicotinamide adenine dinucleotide phosphate - reduced → L-Glutamate 1-semialdehyde + Nicotinamide adenine dinucleotide phosphate + tRNA (Glu)  (cytosol)
   Genes: BC60_RS17330 or WP_001299679.1
2. Glutamyl-tRNA synthetase, EC 6.1.1.17
   ATP + L-glutamate + tRNA (Glu) → AMP + L-Glutamyl-tRNA(Glu) + Diphosphate  (cytosol)
   Genes: BC60_RS11030
Subsystem: tRNA Charging

1. Beta-Galactosidase, EC 3.2.1.23
   gibberellin A1(1-) + Water → GA2 + D-Galactose  (cytosol)
   Genes: BC60_RS23255 or WP_000177948.1
Subsystem: Glycosphingolipid metabolism

1. Glutathione Peroxidase, EC 1.11.1.9
   5(S)-HPETE(1-) + 2 Reduced glutathione → 5(S)-HETE + Oxidized glutathione + Water  (cytosol)
   Genes: WP_001154193.1 or BC60_RS14525
Subsystem: Arachidonic acid metabolism

1. Propanoyl Coenzyme A C-Acyltransferase cytosolic
   3a,7a-Dihydroxy-5b-24-oxocholestanoyl-CoA + Coenzyme A → chenodeoxycholoyl coenzyme a + Propanoyl-CoA  (cytosol)
   Genes: BC60_RS23265 or WP_001301800.1
2. Alcohol Dehydrogenase Bile Acid Biosynthesis
   Nicotinamide adenine dinucleotide + 5beta-cholestane-3alpha,7alpha,26-triol ⇌ proton + Nicotinamide adenine dinucleotide - reduced + 3alpha,7alpha-dihydroxy-5beta-cholestan-26-al  (cytosol)
   Genes: BC60_RS23335 or BC60_RS16395 or BC60_RS04935 or BC60_RS01590 or BC60_RS17185
Subsystem: Bile acid synthesis

1. [Protein]-L-serine epimerase
   Protein serine ⇌ [Protein]-D-serine  (cytosol)
   Genes: BC60_RS02835 or WP_000201819.1
2. ATP:protein-L-histidine N(pi)-phosphotransferase
   ATP + Protein histidine → ADP + proton + Protein N-pros-phosphohistidine  (cytosol)
   Genes: BC60_RS11505 or WP_000095707.1 or BC60_RS07355
Subsystem: Histone phosphorylation

1. cis-2-Methyl-5-isopropylhexa-2,5-dienal dehydrogenase
   cis-2-Methyl-5-isopropylhexa-2,5-dienal + Water + Nicotinamide adenine dinucleotide ⇌ cis-2-Methyl-5-isopropylhexa-2,5-dienoic acid + 2 proton + Nicotinamide adenine dinucleotide - reduced  (cytosol)
   Genes: BC60_RS05870 or WP_000799956.1
2. trans-2-Methyl-5-isopropylhexa-2,5-dienal dehydrogenase
   Water + Nicotinamide adenine dinucleotide + trans-2-Methyl-5-isopropylhexa-2,5-dienal ⇌ 2 proton + Nicotinamide adenine dinucleotide - reduced + trans-2-Methyl-5-isopropylhexa-2,5-dienoic acid  (cytosol)
   Genes: WP_000799956.1 or BC60_RS05870
Subsystem: Limonene and pinene degradation

1. Ornithine racemase
   Ornithine ⇌ D-ornithinium(1+)  (cytosol)
   Genes: BC60_RS03480 or BC60_RS11290
Subsystem: D-Arginine and D-ornithine metabolism

1. (Z)-phenylacetaldehyde-oxime hydro-lyase
   (Z)-Phenylacetaldehyde oxime ⇌ Benzyl cyanide + Water  (cytosol)
   Genes: BC60_RS02620 or BC60_RS17415
Subsystem: Cyanoamino acid metabolism

1. (R)-Pantetheine Amidohydrolase, EC 3.5.1.92
   Water + pantetheine → cysteaminium + (R)-Pantothenate  (cytosol)
   Genes: BC60_RS14370 or WP_000368529.1
2. ATP:Pantothenate 4-Phosphotransferase, EC 2.7.1.33
   N-[(R)-pantothenoyl]-L-cysteinate + ATP ⇌ N-((R)-4-Phosphopantothenoyl)-L-cysteine + ADP + proton  (cytosol)
   Genes: BC60_RS06575
Subsystem: CoA catabolism

1. RE1944, EC 2.3.1.65
   ATP + Lipoate ⇌ lipoyl-AMP(1-) + Diphosphate  (cytosol)
   Genes: BC60_RS01075
Subsystem: Lipoate metabolism

1. (R)-reticuline:NADP+ oxidoreductase
   1,2-Dehydroreticulinium + Nicotinamide adenine dinucleotide phosphate - reduced ⇌ Nicotinamide adenine dinucleotide phosphate + (R)-Reticuline  (cytosol)
   Genes: WP_001143832.1 or BC60_RS05345
2. S-Adenosyl-L-methionine:unsaturated-phospholipid methyltransferase
   S-Adenosyl-L-methionine + Phospholipid olefinic fatty acid ⇌ S-Adenosyl-L-homocysteine + proton + Phospholipid methylene fatty acid  (cytosol)
   Genes: BC60_RS03535
Subsystem: Isoquinoline alkaloid biosynthesis

1. Sedoheptulose 1,7-bisphosphate 1-phosphohydrolase
   Water + Sedoheptulose 1,7-bisphosphate → hydrogenphosphate + Sedoheptulose 7-phosphate  (cytosol)
   Genes: BC60_RS12885
Subsystem: Carbon fixation in photosynthetic organisms